Flavobacterium_sp_A33_bc77_testmultiplegenomes (TheMEMOLab/SalmonMicrobialGenomeAtlas_SMGA): Tryptophan metabolism
Organism: an organism or community that the file does not name
17 reactions and 15 genes.

1. 5-Hydroxy-L-Tryptophan Decarboxy-Lyase (5HLTDL), EC 4.1.1.28
   5-hydroxy-L-tryptophan + H+ → CO2 + Serotonin  (cytosol)
   Genes: Flavobacterium_sp._A33_bc77__testmultiplegenomes.RAST.CDS.3031 or Flavobacterium_sp._A33_bc77__testmultiplegenomes.RAST.CDS.3030

2. 5-Hydroxykynurenamine Decarboxy-Lyase (5HXKYNDCL), EC 4.1.1.28
   5-hydroxykynurenine + H+ → 5-Hydroxykynurenamine + CO2  (cytosol)
   Genes: Flavobacterium_sp._A33_bc77__testmultiplegenomes.RAST.CDS.3030 or Flavobacterium_sp._A33_bc77__testmultiplegenomes.RAST.CDS.3031

3. Acetyl Coenzyme A C-Acetyltransferase (ACACT1r), EC 2.3.1.9
   2 Acetyl-CoA ⇌ Acetoacetyl-CoA + CoA  (cytosol)
   Genes: Flavobacterium_sp._A33_bc77__testmultiplegenomes.RAST.CDS.3923 or Flavobacterium_sp._A33_bc77__testmultiplegenomes.RAST.CDS.369

4. anthranilate synthase (ANS), EC 4.1.3.27
   chorismate + L-glutamine → anthranilate + L-glutamate + H+ + Pyruvate  (cytosol)
   Genes: Flavobacterium_sp._A33_bc77__testmultiplegenomes.RAST.CDS.1190 and Flavobacterium_sp._A33_bc77__testmultiplegenomes.RAST.CDS.1189

5. anthranilate phosphoribosyltransferase (ANPRT), EC 2.4.2.18
   anthranilate + 5-Phospho-alpha-D-ribose 1-diphosphate → Diphosphate + N-(5-Phospho-D-ribosyl)anthranilate  (cytosol)
   Genes: Flavobacterium_sp._A33_bc77__testmultiplegenomes.RAST.CDS.1191

6. phosphoribosylanthranilate isomerase (PRAI), EC 5.3.1.24
   N-(5-Phospho-D-ribosyl)anthranilate ⇌ 1-(2-Carboxyphenylamino)-1-deoxy-D-ribulose 5-phosphate  (cytosol)
   Genes: Flavobacterium_sp._A33_bc77__testmultiplegenomes.RAST.CDS.1194

7. indole-3-glycerol-phosphate synthase (IGPS), EC 4.1.1.48
   1-(2-Carboxyphenylamino)-1-deoxy-D-ribulose 5-phosphate + H+ → C-(3-Indolyl)-glycerol 3-phosphate + CO2 + H2O  (cytosol)
   Genes: Flavobacterium_sp._A33_bc77__testmultiplegenomes.RAST.CDS.1193

8. tryptophan synthase (indoleglycerol phosphate) (TRPS1), EC 4.2.1.20
   C-(3-Indolyl)-glycerol 3-phosphate + L-serine → Glyceraldehyde 3-phosphate + H2O + L-tryptophan  (cytosol)
   Genes: Flavobacterium_sp._A33_bc77__testmultiplegenomes.RAST.CDS.1195 and Flavobacterium_sp._A33_bc77__testmultiplegenomes.RAST.CDS.1197

9. (1S,2R)-1-C-(indol-3-yl)glycerol 3-phosphate (TRPS3r)
   C-(3-Indolyl)-glycerol 3-phosphate ⇌ Glyceraldehyde 3-phosphate + Indole  (cytosol)
   Genes: Flavobacterium_sp._A33_bc77__testmultiplegenomes.RAST.CDS.1197 and Flavobacterium_sp._A33_bc77__testmultiplegenomes.RAST.CDS.1195

10. tryptophan synthase (indole) (TRPS2), EC 4.2.1.122, 4.2.1.20
   Indole + L-serine → H2O + L-tryptophan  (cytosol)
   Genes: Flavobacterium_sp._A33_bc77__testmultiplegenomes.RAST.CDS.1197 and Flavobacterium_sp._A33_bc77__testmultiplegenomes.RAST.CDS.1195

11. L-Tryptophan Decarboxy-Lyase (LTDCL), EC 4.1.1.28
   H+ + L-tryptophan → CO2 + Tryptamine  (cytosol)
   Genes: Flavobacterium_sp._A33_bc77__testmultiplegenomes.RAST.CDS.3030 or Flavobacterium_sp._A33_bc77__testmultiplegenomes.RAST.CDS.3031

12. L-Tryptophan:Oxygen 2, 3-Oxidoreductase (Decyclizing) (TRPO2), EC 1.13.11.11, 1.13.11.52
   O2 + L-tryptophan → N-formyl-L-kynurenine  (cytosol)
   Genes: Flavobacterium_sp._A33_bc77__testmultiplegenomes.RAST.CDS.2357

13. anthranilate synthase 2 (ANS2), EC 4.1.3.27
   chorismate + Ammonium → anthranilate + H2O + H+ + Pyruvate  (cytosol)
   Genes: Flavobacterium_sp._A33_bc77__testmultiplegenomes.RAST.CDS.1190 and Flavobacterium_sp._A33_bc77__testmultiplegenomes.RAST.CDS.1189

14. Kynureninase (KYN), EC 3.7.1.3
   L-kynurenine + H2O → L-alanine + anthranilate + H+  (cytosol)
   Genes: Flavobacterium_sp._A33_bc77__testmultiplegenomes.RAST.CDS.3044

15. Kynurenine 3-Monooxygenase (KYN3OX), EC 1.14.13.9
   L-kynurenine + H+ + NADPH + O2 → H2O + 3-hydroxy-L-kynurenine + NADP+  (cytosol)
   Genes: Flavobacterium_sp._A33_bc77__testmultiplegenomes.RAST.CDS.3050

16. 3-Hydroxy-L-Kynurenine Hydrolase (HKYNH), EC 3.7.1.3
   H2O + 3-hydroxy-L-kynurenine → 3-hydroxyanthranilate + L-alanine  (cytosol)
   Genes: Flavobacterium_sp._A33_bc77__testmultiplegenomes.RAST.CDS.3044

17. 3-Hydroxyanthranilate 3, 4-Dioxygenase (3HAO), EC 1.13.11.6
   3-hydroxyanthranilate + O2 → cis,cis-2-amino-3-(3-oxoprop-1-enyl)but-2-enedioate + H+  (cytosol)
   Genes: Flavobacterium_sp._A33_bc77__testmultiplegenomes.RAST.CDS.2418